Amino Acid Metabolism in Ardenticatena maritima 110S
Subsystem of EMBL GEMs Ardenticatena maritima 110S, a genome-scale metabolic model of Ardenticatena maritima 110S. It holds 8 reactions and 5 genes.
The model file names no subsystems; reactions are grouped by the subsystem or pathway that their identifiers have in BiGG, VMH, KEGG or MetaCyc, so a group may be only a fragment of its pathway.

- L-Alanine + H2O + NAD+ -> H+ + NADH + Ammonium + Pyruvate in the cytosol. L-alanine dehydrogenase (EC 1.4.1.1), encoded by WP_054493328.1 or WP_054494081.1.
- Acetyl-CoA + H2O + Pyruvate -> CoA + H+ + Citramalate in the cytosol. Citramalate synthase, encoded by WP_054493904.1.
- Citramalate <-> H2O + Citraconate in the cytosol. Citramalate dehydratase, no gene assigned.
- H2O + Citraconate <-> D-erythro-3-Methylmalate in the cytosol. 3-methylmalate hydratase (EC 4.2.1.35), no gene assigned.
- NAD+ + D-erythro-3-Methylmalate -> H+ + NADH + 2-methyl-3-oxosuccinate in the cytosol. 3-methylmalate dehydrogenase (EC 1.1.1), encoded by WP_054493910.1.
- H+ + 2-methyl-3-oxosuccinate -> 2-Oxobutanoate + CO2 in the cytosol. 2-methyl-3-oxosuccinate decarboxylation (EC 4.1.1.3), spontaneous (no gene).
- N2-Acetyl-L-ornithine + L-Glutamate <-> N-Acetyl-L-glutamate + Ornithine in the cytosol. Ornithine transacetylase (EC 2.3.1.35), encoded by WP_054493978.1.
- L-Homoserine + O-Phospho-L-serine -> O-Phospho-L-homoserine + L-Serine in the cytosol. Phosphoserine:homoserine phosphotransferase, no gene assigned.